ATLASmodel_new (apachecolab/GEM-Generation-Pipeline): Reactions with no subsystem (part 131 of 453)
Organism: an organism or community that the file does not name
133845 reactions.

29769. R30016
   Diacylglycerol + Sterol <=> 1-Acylglycerol + Steryl ester

29770. R30018
   2 Diacylglycerol <=> Triacylglycerol + 1-Acylglycerol

29771. R30026
   Diacylglycerol + Dolichol <=> Acyldolichol + 1-Acylglycerol

29772. R28866
   sn-Glycerol 3-phosphate + Acyldolichol <=> Dolichol + 1-Acyl-sn-glycerol 3-phosphate

29773. R28890
   sn-Glycerol 3-phosphate + Dolichyl palmitate <=> Dolichol + 1-Palmitoylglycerol 3-phosphate

29774. R28891
   sn-Glycerol 3-phosphate + Retinyl palmitate <=> Retinol + 1-Palmitoylglycerol 3-phosphate

29775. R28892
   sn-Glycerol 3-phosphate + Ecdysone palmitate <=> Ecdysone + 1-Palmitoylglycerol 3-phosphate

29776. R28917
   sn-Glycerol 3-phosphate + O-Palmitoylglycoprotein <=> Tropomyosin + 1-Palmitoylglycerol 3-phosphate

29777. R28930
   sn-Glycerol 3-phosphate + 1-Palmitoylglycerophosphocholine <=> sn-Glycero-3-phosphocholine + 1-Palmitoylglycerol 3-phosphate

29778. R28938
   sn-Glycerol 3-phosphate + alpha,alpha'-Trehalose 6-palmitate <=> alpha,alpha-Trehalose + 1-Palmitoylglycerol 3-phosphate

29779. R28962
   sn-Glycerol 3-phosphate + Chloramphenicol palmitate <=> Chloramphenicol + 1-Palmitoylglycerol 3-phosphate

29780. R28964
   sn-Glycerol 3-phosphate + 1-Hexadecyl hexadecanoate <=> 1-Hexadecanol + 1-Palmitoylglycerol 3-phosphate

29781. R29056
   Glycerone phosphate + 1-Hexadecanoyl-2-(9Z-octadecenoyl)-sn-glycero-3-phosphate <=> Oleoylglycerone phosphate + 1-Palmitoylglycerol 3-phosphate

29782. R29055
   Glycerone phosphate + 1-Hexadecanoyl-2-(9Z-octadecenoyl)-sn-glycero-3-phosphocholine <=> Oleoylglycerone phosphate + 1-Palmitoylglycerophosphocholine

29783. R126853
   H2O + Oleoylglycerone phosphate <=> Glycerone phosphate + (9Z)-Octadecenoic acid

29784. R28975
   Glycerone phosphate + Glycidyl stearate <=> Stearoylglycerone phosphate + Glycidol

29785. R126881
   H2O + Stearoylglycerone phosphate <=> Glycerone phosphate + Octadecanoic acid

29786. R40529
   Acylglycerone phosphate + Tricalcium phosphate <=> Orthophosphate + Glycerone phosphate + Acyl phosphate

29787. R63087
   NADP+|NADP|Nicotinamideadenine dinucleotide phosphate|beta-Nicotinamideadenine dinucleotide phosphate|TPN|Triphosphopyridinenucleotide| + Glycerone <=> NAD+|NAD|Nicotinamideadenine dinucleotide|DPN|Diphosphopyridinenucleotide|Nadide| + Glycerone phosphate

29788. R63399
   Orthophosphate + Glycerone phosphate <=> Diphosphate + Glycerone

29789. R63907
   CoA|CoenzymeA|CoA-SH| + Glycerone <=> Glycerone phosphate + Dephospho-CoA

29790. R64087
   Diphosphate + Glycerone phosphate <=> Glycerone + Polyphosphate

29791. R64411
   UDP + Glycerone phosphate <=> UTP + Glycerone

29792. R64736
   AMP + Glycerone <=> Glycerone phosphate + Adenosine

29793. R64913
   AMP + Glycerone phosphate <=> ADP + Glycerone

29794. R65269
   D-Glucose + Glycerone phosphate <=> D-Glucose 6-phosphate + Glycerone

29795. R65760
   GDP + Glycerone phosphate <=> GTP + Glycerone

29796. R65995
   DNA + Glycerone phosphate <=> Glycerone + 5'-Phospho-DNA

29797. R63865
   CoA|CoenzymeA|CoA-SH| + Double-stranded DNA <=> DNA + Dephospho-CoA + 5'-Phospho-DNA

29798. R63872
   CoA|CoenzymeA|CoA-SH| + DNA <=> Dephospho-CoA + 5'-Phospho-DNA

29799. R64074
   Diphosphate + 5'-Phosphooligonucleotide <=> Polyphosphate + 5'-Phospho-DNA

29800. R64191
   Diphosphate + 5'-Phospho-DNA <=> DNA + Polyphosphate

29801. R45997
   Isopentenyl diphosphate + Farnesyl triphosphate <=> Geranylgeranyl diphosphate + Polyphosphate

29802. R63283
   ADP + Geranylgeraniol <=> Adenosine + Geranylgeranyl diphosphate

29803. R62354
   ATP + trans-Zeatin riboside <=> Adenosine + trans-Zeatin riboside triphosphate

29804. R60915
   CTP + trans-Zeatin riboside diphosphate <=> CDP + trans-Zeatin riboside triphosphate

29805. R43957
   CDP + L-Ascorbic acid-2-glucoside <=> Ascorbate + CDP-glucose

29806. R43960
   CDP-glucose + Galactose <=> CDP + Kojibiose

29807. R43962
   CDP + Melibiulose <=> CDP-glucose + Sorbose

29808. R27542
   L-Sorbose <=> Sorbose

29809. R27553
   D-Ribulose + D-Glyceraldehyde <=> Glycolaldehyde + Sorbose

29810. R27560
   D-Glyceraldehyde + alpha-D-Sedoheptulopyranose 7-phosphate <=> D-Erythrose 4-phosphate + Sorbose

29811. R43482
   GDP-mannose + Sorbose <=> GDP + Melibiulose

29812. R44404
   dTDP + Melibiulose <=> dTDP-glucose + Sorbose

29813. R44403
   dTDP-glucose + Sorbose <=> dTDP + Maltulose

29814. R45552
   Sorbose + alpha-D-Galactosyl-diphosphoundecaprenol <=> di-trans,poly-cis-Undecaprenyl diphosphate + Maltulose

29815. R46167
   Orthophosphate + Maltulose <=> D-Glucose 1-phosphate + Sorbose

29816. R46118
   Orthophosphate + Picrocrocin <=> D-Glucose 1-phosphate + (3S)-3-Hydroxycyclocitral

29817. R46119
   Orthophosphate + Soyasaponin III <=> D-Glucose 1-phosphate + Soyasapogenol B 3-O-D-glucuronide

29818. R46120
   Orthophosphate + D-Man-beta-(1->4)-GlcA-beta-(1->2)-D-Man-alpha-(1->3)-D-Glc-beta-(1->4)-D-Glc-alpha-1-diphospho-ditrans,octacis-undecaprenol <=> D-Glucose 1-phosphate + D-GlcA-beta-(1->2)-D-Man-alpha-(1->3)-D-Glc-beta-(1->4)-D-Glc-alpha-1-diphospho-ditrans,octacis-undecaprenol

29819. R46121
   Orthophosphate + D-Man-alpha-(1->3)-D-Glc-beta-(1->4)-D-Glc-alpha-1-diphospho-ditrans,octacis-undecaprenol <=> D-Glucose 1-phosphate + D-Glc-beta-(1->4)-Glc-alpha-1-diphospho-ditrans,octacis-undecaprenol

29820. R46122
   Orthophosphate + Ginsenoside Rb1 <=> D-Glucose 1-phosphate + Gypenoside XVII

29821. R46123
   Orthophosphate + beta-D-Gal-(1->3)-alpha-D-GalNAc-(1->3)-alpha-D-GalNAc-diphospho-ditrans,octacis-undecaprenol <=> D-Glucose 1-phosphate + alpha-D-GalNAc-(1->3)-alpha-D-GalNAc-diphospho-ditrans,octacis-undecaprenol

29822. R46124
   Orthophosphate + alpha-D-Gal-(1->3)-(alpha-L-Fuc-(1->2))-beta-D-Gal-(1->3)-alpha-D-GalNAc-(1->3)-alpha-D-GalNAc-diphospho-ditrans,octacis-undecaprenol <=> D-Glucose 1-phosphate + alpha-L-Fuc-(1->2)-beta-D-Gal-(1->3)-alpha-D-GalNAc-(1->3)-alpha-D-GalNAc-diphospho-ditrans,octacis-undecaprenol

29823. R46125
   Orthophosphate + 7-Deoxyloganate <=> D-Glucose 1-phosphate + 7-Deoxyloganetate

29824. R46126
   Orthophosphate + Deoxyloganin <=> D-Glucose 1-phosphate + 7-Deoxyloganetin

29825. R46127
   Orthophosphate + Gypenoside XVII <=> D-Glucose 1-phosphate + Gypenoside LXXV

29826. R46128
   Orthophosphate + Ginsenoside Rd <=> D-Glucose 1-phosphate + Ginsenoside F2

29827. R46129
   Orthophosphate + Ginsenoside Rg1 <=> D-Glucose 1-phosphate + Ginsenoside F1

29828. R46130
   Orthophosphate + 1-alpha-D-{(1,4)-alpha-D-Glucosyl}(n-1)-alpha-D-glucopyranoside <=> D-Glucose 1-phosphate + alpha,alpha-Trehalose

29829. R46131
   D-Glucose 1-phosphate + beta-D-Glucosyl-(1<->1)-ceramide <=> Orthophosphate + beta-D-Galactosyl-(1->4)-beta-D-glucosyl-(1<->1)-ceramide

29830. R44588
   dTDP + alpha-D-Galactosyl-(1->4)-beta-D-galactosyl-(1->4)-beta-D-glucosyl-(1<->1)-ceramide <=> dTDP-glucose + beta-D-Galactosyl-(1->4)-beta-D-glucosyl-(1<->1)-ceramide

29831. R44832
   dTDP + Gal-alpha1->3Gal-beta1->4Glc-beta1->1'Cer <=> dTDP-glucose + beta-D-Galactosyl-(1->4)-beta-D-glucosyl-(1<->1)-ceramide

29832. R45079
   NDP + alpha-D-Galactosyl-(1->4)-beta-D-galactosyl-(1->4)-beta-D-glucosyl-(1<->1)-ceramide <=> beta-D-Galactosyl-(1->4)-beta-D-glucosyl-(1<->1)-ceramide + NDP-hexose

29833. R45221
   Dolichyl diphosphate + Ar4Cer <=> beta-D-Galactosyl-(1->4)-beta-D-glucosyl-(1<->1)-ceramide + N,N'-Diacetylchitobiosyldiphosphodolichol

29834. R45259
   Dolichyl diphosphate + N-Acetyl-beta-D-glucosaminyl-(1->3)-beta-D-galactosyl-(1->4)-beta-D-glucosyl-(1<->1)-ceramide <=> beta-D-Galactosyl-(1->4)-beta-D-glucosyl-(1<->1)-ceramide + N-Acetyl-D-glucosaminyldiphosphodolichol

29835. R45275
   Dolichyl diphosphate + GA2 <=> beta-D-Galactosyl-(1->4)-beta-D-glucosyl-(1<->1)-ceramide + N-Acetyl-D-glucosaminyldiphosphodolichol

29836. R45299
   beta-D-Galactosyl-(1->4)-beta-D-glucosyl-(1<->1)-ceramide + di-trans,poly-cis-Undecaprenyl diphosphate <=> beta-D-Glucosyl-(1<->1)-ceramide + alpha-D-Galactosyl-diphosphoundecaprenol

29837. R45636
   di-trans,poly-cis-Undecaprenyl diphosphate + alpha-D-Galactosyl-(1->4)-beta-D-galactosyl-(1->4)-beta-D-glucosyl-(1<->1)-ceramide <=> beta-D-Glucosyl-(1<->1)-ceramide + D-Glc-beta-(1->4)-Glc-alpha-1-diphospho-ditrans,octacis-undecaprenol

29838. R46485
   beta-D-Glucosyl-(1<->1)-ceramide + Polyprenylphosphate-glucose <=> Polyprenyl phosphate + beta-D-Galactosyl-(1->4)-beta-D-glucosyl-(1<->1)-ceramide

29839. R45416
   di-trans,poly-cis-Decaprenyl diphosphate + N-Acetyl-beta-D-glucosaminyl-(1->3)-beta-D-galactosyl-(1->4)-beta-D-glucosyl-(1<->1)-ceramide <=> beta-D-Galactosyl-(1->4)-beta-D-glucosyl-(1<->1)-ceramide + N-Acetyl-alpha-D-glucosaminyl-diphospho-trans,octacis-decaprenol

29840. R45432
   di-trans,poly-cis-Decaprenyl diphosphate + GA2 <=> beta-D-Galactosyl-(1->4)-beta-D-glucosyl-(1<->1)-ceramide + N-Acetyl-alpha-D-glucosaminyl-diphospho-trans,octacis-decaprenol

29841. R45441
   di-trans,poly-cis-Undecaprenyl diphosphate + Ar4Cer <=> beta-D-Galactosyl-(1->4)-beta-D-glucosyl-(1<->1)-ceramide + N-Acetyl-beta-D-mannosaminyl-1,4-N-acetyl-D-glucosaminyldiphosphoundecaprenol

29842. R45446
   di-trans,poly-cis-Undecaprenyl diphosphate + Gal-alpha1->3Gal-beta1->4Glc-beta1->1'Cer <=> beta-D-Galactosyl-(1->4)-beta-D-glucosyl-(1<->1)-ceramide + alpha-D-Galactosyl-diphosphoundecaprenol

29843. R45612
   di-trans,poly-cis-Undecaprenyl diphosphate + beta-D-Galactosyl-(1->4)-N-acetyl-beta-D-glucosaminyl-(1->3)-beta-D-galactosyl-(1->4)-beta-D-glucosyl-(1<->1)-ceramide <=> beta-D-Galactosyl-(1->4)-beta-D-glucosyl-(1<->1)-ceramide + beta-D-Glucosyl-1,4-N-acetyl-D-glucosaminyldiphosphoundecaprenol

29844. R45629
   di-trans,poly-cis-Undecaprenyl diphosphate + 1,3-beta-D-Galactosyl-N-acetyl-D-glucosaminyl-1,3-beta-D-galactosyl-1,4-D-glucosylceramide <=> beta-D-Galactosyl-(1->4)-beta-D-glucosyl-(1<->1)-ceramide + beta-D-Gal-(1->3)-alpha-D-GlcNAc-diphospho-ditrans,octacis-undecaprenol

29845. R45635
   di-trans,poly-cis-Undecaprenyl diphosphate + alpha-D-Galactosyl-(1->4)-beta-D-galactosyl-(1->4)-beta-D-glucosyl-(1<->1)-ceramide <=> beta-D-Galactosyl-(1->4)-beta-D-glucosyl-(1<->1)-ceramide + alpha-D-Galactosyl-diphosphoundecaprenol

29846. R45646
   di-trans,poly-cis-Undecaprenyl diphosphate + N-Acetyl-beta-D-glucosaminyl-(1->3)-beta-D-galactosyl-(1->4)-beta-D-glucosyl-(1<->1)-ceramide <=> N-Acetyl-D-glucosaminyldiphosphoundecaprenol + beta-D-Galactosyl-(1->4)-beta-D-glucosyl-(1<->1)-ceramide

29847. R42812
   ADP-glucose + N-Acetyl-D-glucosaminyldiphosphoundecaprenol <=> ADP + beta-D-Gal-(1->3)-alpha-D-GlcNAc-diphospho-ditrans,octacis-undecaprenol

29848. R43520
   GDP-mannose + N-Acetyl-D-glucosaminyldiphosphoundecaprenol <=> GDP + beta-D-Gal-(1->3)-alpha-D-GlcNAc-diphospho-ditrans,octacis-undecaprenol

29849. R43993
   CDP-glucose + N-Acetyl-D-glucosaminyldiphosphoundecaprenol <=> CDP + beta-D-Gal-(1->3)-alpha-D-GlcNAc-diphospho-ditrans,octacis-undecaprenol

29850. R43965
   CDP-glucose + 2-(alpha-D-Mannosyl)-3-phosphoglycerate <=> CDP + 2-O-[2-O-(alpha-D-Mannopyranosyl)-alpha-D-glucopyranosyl]-3-phospho-D-glycerate

29851. R43966
   CDP + Quercetin 3-O-rhamnoside 7-O-glucoside <=> CDP-glucose + Quercitrin

29852. R19155
   2 NADPH + Oxygen + H+ + Quercitrin <=> H2O + 2 NADP+|NADP|Nicotinamideadenine dinucleotide phosphate|beta-Nicotinamideadenine dinucleotide phosphate|TPN|Triphosphopyridinenucleotide| + Quercetin + L-Rhamnose

29853. R19584
   2 NADPH + Oxygen + H+ + Rutin <=> H2O + 2 NADP+|NADP|Nicotinamideadenine dinucleotide phosphate|beta-Nicotinamideadenine dinucleotide phosphate|TPN|Triphosphopyridinenucleotide| + Quercetin + Robinobiose

29854. R26469
   5,6,7,8-Tetrahydromethanopterin|H4MPT|Tetrahydromethanopterin| + Isorhamnetin <=> Quercetin + 5-Methyl-5,6,7,8-tetrahydromethanopterin|5-Methyltetrahydromethanopterin|5-Methyl-H4MPT|

29855. R26310
   5,6,7,8-Tetrahydromethanopterin|H4MPT|Tetrahydromethanopterin| + N-Methyl-2-oxoglutaramate <=> 2-Oxoglutaramate + 5-Methyl-5,6,7,8-tetrahydromethanopterin|5-Methyltetrahydromethanopterin|5-Methyl-H4MPT|

29856. R26312
   5,6,7,8-Tetrahydromethanopterin|H4MPT|Tetrahydromethanopterin| + N-Methylphenylethanolamine <=> Phenylethanolamine + 5-Methyl-5,6,7,8-tetrahydromethanopterin|5-Methyltetrahydromethanopterin|5-Methyl-H4MPT|

29857. R20611
   Oxygen + 2 H+ + Phenethylamine <=> H2O + Phenylethanolamine

29858. R22108
   NADH|DPNH|Reducednicotinamide adenine dinucleotide| + H+ + Phenylethanolamine <=> H2O + NAD+|NAD|Nicotinamideadenine dinucleotide|DPN|Diphosphopyridinenucleotide|Nadide| + Phenethylamine

29859. R16910
   H2O + NAD+|NAD|Nicotinamideadenine dinucleotide|DPN|Diphosphopyridinenucleotide|Nadide| + Formononetin <=> NADH|DPNH|Reducednicotinamide adenine dinucleotide| + Oxygen + H+ + 4'-O-Methylisoflavone

29860. R14777
   H2O + NADP+|NADP|Nicotinamideadenine dinucleotide phosphate|beta-Nicotinamideadenine dinucleotide phosphate|TPN|Triphosphopyridinenucleotide| + Formononetin <=> NADPH + Oxygen + H+ + 4'-O-Methylisoflavone

29861. R16911
   H2O + NAD+|NAD|Nicotinamideadenine dinucleotide|DPN|Diphosphopyridinenucleotide|Nadide| + Dihydroxyfumarate <=> NADH|DPNH|Reducednicotinamide adenine dinucleotide| + Oxygen + H+ + 2-Hydroxyethylenedicarboxylate

29862. R14779
   H2O + NADP+|NADP|Nicotinamideadenine dinucleotide phosphate|beta-Nicotinamideadenine dinucleotide phosphate|TPN|Triphosphopyridinenucleotide| + Dihydroxyfumarate <=> NADPH + Oxygen + H+ + 2-Hydroxyethylenedicarboxylate

29863. R19054
   2 NADPH + Oxygen + H+ + 3-Carboxy-cis,cis-muconate <=> H2O + 2 NADP+|NADP|Nicotinamideadenine dinucleotide phosphate|beta-Nicotinamideadenine dinucleotide phosphate|TPN|Triphosphopyridinenucleotide| + Acrylic acid + 2-Hydroxyethylenedicarboxylate

29864. R19421
   2 NADPH + Oxygen + H+ + 2-Hydroxyethylenedicarboxylate <=> H2O + 2 NADP+|NADP|Nicotinamideadenine dinucleotide phosphate|beta-Nicotinamideadenine dinucleotide phosphate|TPN|Triphosphopyridinenucleotide| + HCO3-|Bicarbonate|Hydrogencarbonate|Acidcarbonate| + 3-Hydroxypropenoate

29865. R19328
   2 NADPH + Oxygen + H+ + Acetylenedicarboxylate <=> H2O + 2 NADP+|NADP|Nicotinamideadenine dinucleotide phosphate|beta-Nicotinamideadenine dinucleotide phosphate|TPN|Triphosphopyridinenucleotide| + HCO3-|Bicarbonate|Hydrogencarbonate|Acidcarbonate| + Propynoate

29866. R19381
   2 NADPH + Oxygen + H+ + 2-Carboxy-cis,cis-muconate <=> H2O + 2 NADP+|NADP|Nicotinamideadenine dinucleotide phosphate|beta-Nicotinamideadenine dinucleotide phosphate|TPN|Triphosphopyridinenucleotide| + HCO3-|Bicarbonate|Hydrogencarbonate|Acidcarbonate| + cis,cis-Muconate

29867. R22370
   2 H+ + 3-Fluoro-cis,cis-muconate <=> Fluoride + cis,cis-Muconate

29868. R22371
   2 H+ + 2-Fluoro-cis,cis-muconate <=> Fluoride + cis,cis-Muconate

29869. R22481
   2 H+ + 3-Chloro-cis,cis-muconate <=> Cl- + cis,cis-Muconate

29870. R22523
   2 H+ + 2-Chloro-cis,cis-muconate <=> Cl- + cis,cis-Muconate

29871. R25664
   S-Adenosyl-L-methionine|S-Adenosylmethionine|AdoMet|SAM| + cis,cis-Muconate <=> S-Adenosyl-L-homocysteine|S-Adenosylhomocysteine| + 3-Methyl-cis,cis-hexadienedioate

29872. R25336
   S-Adenosyl-L-methionine|S-Adenosylmethionine|AdoMet|SAM| + Northienamycin <=> S-Adenosyl-L-homocysteine|S-Adenosylhomocysteine| + Thienamycin

29873. R25339
   S-Adenosyl-L-methionine|S-Adenosylmethionine|AdoMet|SAM| + Methanethiol <=> S-Adenosyl-L-homocysteine|S-Adenosylhomocysteine| + Dimethyl sulfide

29874. R25340
   S-Adenosyl-L-methionine|S-Adenosylmethionine|AdoMet|SAM| + 2-Hydroxymuconate semialdehyde <=> S-Adenosyl-L-homocysteine|S-Adenosylhomocysteine| + 2-Hydroxy-6-keto-2,4-heptadienoate

29875. R25342
   S-Adenosyl-L-methionine|S-Adenosylmethionine|AdoMet|SAM| + (S)-Methylmalonyl-CoA <=> S-Adenosyl-L-homocysteine|S-Adenosylhomocysteine| + (2S)-Ethylmalonyl-CoA

29876. R130854
   H2O + (2S)-Ethylmalonyl-CoA <=> Butanoyl-CoA + HCO3-|Bicarbonate|Hydrogencarbonate|Acidcarbonate|

29877. R40656
   Acetate + Butanoyl-CoA <=> CoA|CoenzymeA|CoA-SH| + CO2 + Pentan-2-one

29878. R28235
   CoA|CoenzymeA|CoA-SH| + Prednisolone 21-all-cis-farnesylate <=> Farnesoyl-CoA + Prednisolone

29879. R46006
   Geranyl diphosphate + 3-Methyl-vinylacetyl-CoA <=> Diphosphate + Farnesoyl-CoA

29880. R117860
   Acetate + Farnesoyl-CoA <=> Acetyl-CoA|Acetylcoenzyme A| + Farnesoic acid

29881. R18316
   2 NADPH + Oxygen + H+ + Prednisolone 21-all-cis-farnesylate <=> H2O + 2 NADP+|NADP|Nicotinamideadenine dinucleotide phosphate|beta-Nicotinamideadenine dinucleotide phosphate|TPN|Triphosphopyridinenucleotide| + Prednisolone + Farnesoic acid

29882. R117965
   Succinate + Farnesoyl-CoA <=> Succinyl-CoA + Farnesoic acid

29883. R118097
   Carboxylate + Farnesoyl-CoA <=> Acyl-CoA|Acylcoenzyme A| + Farnesoic acid

29884. R118363
   beta-Alanine + Farnesoyl-CoA <=> beta-Alanyl-CoA + Farnesoic acid

29885. R118583
   Biotin + Farnesoyl-CoA <=> Biotinyl-CoA + Farnesoic acid

29886. R118834
   (S)-Malate + Farnesoyl-CoA <=> L-Malyl-CoA + Farnesoic acid

29887. R119047
   Citrate + Farnesoyl-CoA <=> (3S)-Citryl-CoA + Farnesoic acid

29888. R119108
   Propanoate + Farnesoyl-CoA <=> Propanoyl-CoA + Farnesoic acid

29889. R119199
   Acetoacetate + Farnesoyl-CoA <=> Acetoacetyl-CoA + Farnesoic acid

29890. R119360
   (S)-Lactate + Farnesoyl-CoA <=> Lactoyl-CoA + Farnesoic acid

29891. R119474
   Arachidonate + Farnesoyl-CoA <=> Arachidonyl-CoA + Farnesoic acid

29892. R119586
   3-Oxopropanoate + Farnesoyl-CoA <=> 3-Oxopropionyl-CoA + Farnesoic acid

29893. R119756
   Butanoic acid + Farnesoyl-CoA <=> Butanoyl-CoA + Farnesoic acid

29894. R119806
   Hexadecanoic acid + Farnesoyl-CoA <=> Palmitoyl-CoA + Farnesoic acid

29895. R120078
   L-Carnitine + Farnesoyl-CoA <=> Farnesoic acid + L-Carnitinyl-CoA

29896. R120295
   4-Aminobutanoate + Farnesoyl-CoA <=> 4-Aminobutanoyl-CoA + Farnesoic acid

29897. R120413
   Long-chain carboxylate + Farnesoyl-CoA <=> Farnesoic acid + Short-chain acyl-CoA

29898. R120571
   Malonate + Farnesoyl-CoA <=> Malonyl-CoA + Farnesoic acid

29899. R120916
   Glutarate + Farnesoyl-CoA <=> Glutaryl-CoA + Farnesoic acid

29900. R121014
   Itaconate + Farnesoyl-CoA <=> Itaconyl-CoA + Farnesoic acid

29901. R121627
   4-Hydroxyphenylacetate + Farnesoyl-CoA <=> 4-Hydroxyphenylacetyl-CoA + Farnesoic acid

29902. R121848
   Cholic acid + Farnesoyl-CoA <=> Choloyl-CoA + Farnesoic acid

29903. R121909
   (9Z)-Octadecenoic acid + Farnesoyl-CoA <=> Oleoyl-CoA + Farnesoic acid

29904. R121997
   Pentanoate + Farnesoyl-CoA <=> Pentanoyl-CoA + Farnesoic acid

29905. R122084
   Citramalate + Farnesoyl-CoA <=> Citramalyl-CoA + Farnesoic acid

29906. R122174
   3-Oxoadipate + Farnesoyl-CoA <=> 3-Oxoadipyl-CoA + Farnesoic acid

29907. R122449
   Indole-3-acetate + Farnesoyl-CoA <=> S-2-(Indol-3-yl)acetyl-CoA + Farnesoic acid

29908. R117726
   Acetyl-CoA|Acetylcoenzyme A| + Indole-3-acetate <=> Acetate + S-2-(Indol-3-yl)acetyl-CoA

29909. R117887
   Succinyl-CoA + Indole-3-acetate <=> Succinate + S-2-(Indol-3-yl)acetyl-CoA

29910. R118021
   Carboxylate + S-2-(Indol-3-yl)acetyl-CoA <=> Acyl-CoA|Acylcoenzyme A| + Indole-3-acetate

29911. R40450
   Acyl-CoA|Acylcoenzyme A| + Tricalcium phosphate <=> Orthophosphate + CoA|CoenzymeA|CoA-SH| + Acyl phosphate

29912. R28245
   CoA|CoenzymeA|CoA-SH| + Anemone blue anthocyanin 2 <=> Malonyl-CoA + Anemone blue anthocyanin 1

29913. R18701
   2 NADPH + Oxygen + H+ + p-Coumaroyl-diketide-CoA <=> H2O + 2 NADP+|NADP|Nicotinamideadenine dinucleotide phosphate|beta-Nicotinamideadenine dinucleotide phosphate|TPN|Triphosphopyridinenucleotide| + Malonyl-CoA + 4-Hydroxystyrene

29914. R12965
   NADPH + Oxygen + H+ + Styrene <=> H2O + NADP+|NADP|Nicotinamideadenine dinucleotide phosphate|beta-Nicotinamideadenine dinucleotide phosphate|TPN|Triphosphopyridinenucleotide| + 4-Hydroxystyrene

29915. R132430
   4-Hydroxyphenylethanol <=> H2O + 4-Hydroxystyrene

29916. R133137
   Tyramine <=> Ammonia + 4-Hydroxystyrene

29917. R133139
   N-Methyltyramine <=> Methylamine + 4-Hydroxystyrene

29918. R25378
   S-Adenosyl-L-homocysteine|S-Adenosylhomocysteine| + Dimethylamine <=> S-Adenosyl-L-methionine|S-Adenosylmethionine|AdoMet|SAM| + Methylamine

29919. R25343
   S-Adenosyl-L-methionine|S-Adenosylmethionine|AdoMet|SAM| + 2-Dehydro-3-deoxy-L-arabinonate <=> S-Adenosyl-L-homocysteine|S-Adenosylhomocysteine| + 2-Dehydro-3-deoxy-L-fuconate

29920. R25346
   S-Adenosyl-L-homocysteine|S-Adenosylhomocysteine| + 2-Iodophenol methyl ether <=> S-Adenosyl-L-methionine|S-Adenosylmethionine|AdoMet|SAM| + 2-Iodophenol

29921. R132112
   H2O + 3-Iodo-L-tyrosine <=> Ammonia + Pyruvate + 2-Iodophenol

29922. R27468
   Pyruvate + D-Arabinose 5-phosphate <=> CO2 + 1-Deoxy-D-altro-heptulose 7-phosphate

29923. R25695
   S-Adenosyl-L-methionine|S-Adenosylmethionine|AdoMet|SAM| + Aldohexose 6-phosphate <=> S-Adenosyl-L-homocysteine|S-Adenosylhomocysteine| + 1-Deoxy-D-altro-heptulose 7-phosphate

29924. R25349
   S-Adenosyl-L-homocysteine|S-Adenosylhomocysteine| + Methyl beta-D-galactoside <=> S-Adenosyl-L-methionine|S-Adenosylmethionine|AdoMet|SAM| + D-Glucose

29925. R25353
   S-Adenosyl-L-methionine|S-Adenosylmethionine|AdoMet|SAM| + DNA cytosine <=> S-Adenosyl-L-homocysteine|S-Adenosylhomocysteine| + DNA N4-methylcytosine

29926. R25357
   S-Adenosyl-L-methionine|S-Adenosylmethionine|AdoMet|SAM| + Oxalureate <=> S-Adenosyl-L-homocysteine|S-Adenosylhomocysteine| + 5-N-Methyloxaluric acid

29927. R25366
   S-Adenosyl-L-methionine|S-Adenosylmethionine|AdoMet|SAM| + Ethylamine <=> S-Adenosyl-L-homocysteine|S-Adenosylhomocysteine| + Isopropylamine

29928. R25367
   S-Adenosyl-L-methionine|S-Adenosylmethionine|AdoMet|SAM| + Amino acid <=> S-Adenosyl-L-homocysteine|S-Adenosylhomocysteine| + N-Methyl-L-amino acid

29929. R25375
   S-Adenosyl-L-methionine|S-Adenosylmethionine|AdoMet|SAM| + Sarcosine <=> S-Adenosyl-L-homocysteine|S-Adenosylhomocysteine| + N-Methyl-L-alanine

29930. R25376
   S-Adenosyl-L-methionine|S-Adenosylmethionine|AdoMet|SAM| + Sarcosine <=> S-Adenosyl-L-homocysteine|S-Adenosylhomocysteine| + N-Ethylglycine

29931. R25381
   S-Adenosyl-L-homocysteine|S-Adenosylhomocysteine| + Vanillate <=> S-Adenosyl-L-methionine|S-Adenosylmethionine|AdoMet|SAM| + 3,4-Dihydroxybenzoate

29932. R25382
   S-Adenosyl-L-methionine|S-Adenosylmethionine|AdoMet|SAM| + Butanoic acid <=> S-Adenosyl-L-homocysteine|S-Adenosylhomocysteine| + Pentanoate

29933. R25388
   S-Adenosyl-L-methionine|S-Adenosylmethionine|AdoMet|SAM| + 2-Oxobutanoate <=> S-Adenosyl-L-homocysteine|S-Adenosylhomocysteine| + 2-Oxopentanoic acid

29934. R25392
   S-Adenosyl-L-methionine|S-Adenosylmethionine|AdoMet|SAM| + Glycolate <=> S-Adenosyl-L-homocysteine|S-Adenosylhomocysteine| + (S)-Lactate

29935. R25395
   S-Adenosyl-L-methionine|S-Adenosylmethionine|AdoMet|SAM| + (S)-Lactate <=> S-Adenosyl-L-homocysteine|S-Adenosylhomocysteine| + 2-Hydroxybutanoic acid

29936. R25396
   S-Adenosyl-L-methionine|S-Adenosylmethionine|AdoMet|SAM| + Ethanolamine <=> S-Adenosyl-L-homocysteine|S-Adenosylhomocysteine| + (R)-1-Aminopropan-2-ol

29937. R25398
   S-Adenosyl-L-methionine|S-Adenosylmethionine|AdoMet|SAM| + dUTP <=> S-Adenosyl-L-homocysteine|S-Adenosylhomocysteine| + dTTP

29938. R25399
   S-Adenosyl-L-methionine|S-Adenosylmethionine|AdoMet|SAM| + Indole <=> S-Adenosyl-L-homocysteine|S-Adenosylhomocysteine| + Skatole

29939. R25403
   S-Adenosyl-L-methionine|S-Adenosylmethionine|AdoMet|SAM| + Propanal <=> S-Adenosyl-L-homocysteine|S-Adenosylhomocysteine| + Methyl ethyl ketone

29940. R25407
   S-Adenosyl-L-methionine|S-Adenosylmethionine|AdoMet|SAM| + Glycolaldehyde <=> S-Adenosyl-L-homocysteine|S-Adenosylhomocysteine| + (S)-Lactaldehyde

29941. R25408
   S-Adenosyl-L-methionine|S-Adenosylmethionine|AdoMet|SAM| + Glycolaldehyde <=> S-Adenosyl-L-homocysteine|S-Adenosylhomocysteine| + Hydroxyacetone

29942. R25412
   S-Adenosyl-L-methionine|S-Adenosylmethionine|AdoMet|SAM| + Deoxyadenosine <=> S-Adenosyl-L-homocysteine|S-Adenosylhomocysteine| + N6-Methyl-2'-deoxyadenosine

29943. R25414
   S-Adenosyl-L-methionine|S-Adenosylmethionine|AdoMet|SAM| + CDP-ethanolamine <=> S-Adenosyl-L-homocysteine|S-Adenosylhomocysteine| + CDP-N-methylethanolamine

29944. R25415
   S-Adenosyl-L-methionine|S-Adenosylmethionine|AdoMet|SAM| + 2-Hydroxy-2,4-pentadienoate <=> S-Adenosyl-L-homocysteine|S-Adenosylhomocysteine| + 2-Hydroxy-cis-hex-2,4-dienoate

29945. R25417
   S-Adenosyl-L-methionine|S-Adenosylmethionine|AdoMet|SAM| + [Myeline basic protein] L-arginine <=> S-Adenosyl-L-homocysteine|S-Adenosylhomocysteine| + [Myeline basic protein] N(omega)-methyl-L-arginine

29946. R25418
   S-Adenosyl-L-methionine|S-Adenosylmethionine|AdoMet|SAM| + DNA adenine <=> S-Adenosyl-L-homocysteine|S-Adenosylhomocysteine| + DNA 6-methylaminopurine

29947. R25419
   S-Adenosyl-L-methionine|S-Adenosylmethionine|AdoMet|SAM| + Glutathione <=> S-Adenosyl-L-homocysteine|S-Adenosylhomocysteine| + S-Methyl GSH

29948. R25423
   S-Adenosyl-L-methionine|S-Adenosylmethionine|AdoMet|SAM| + cis-Aconitate <=> S-Adenosyl-L-homocysteine|S-Adenosylhomocysteine| + (E)-3-(Methoxycarbonyl)pent-2-enedioate

29949. R25424
   S-Adenosyl-L-methionine|S-Adenosylmethionine|AdoMet|SAM| + cis-Aconitate <=> S-Adenosyl-L-homocysteine|S-Adenosylhomocysteine| + (E)-2-(Methoxycarbonylmethyl)butenedioate

29950. R25425
   S-Adenosyl-L-methionine|S-Adenosylmethionine|AdoMet|SAM| + trans-Cinnamate <=> S-Adenosyl-L-homocysteine|S-Adenosylhomocysteine| + Methyl cinnamate

29951. R25426
   S-Adenosyl-L-methionine|S-Adenosylmethionine|AdoMet|SAM| + (S)-Lactaldehyde <=> S-Adenosyl-L-homocysteine|S-Adenosylhomocysteine| + Acetoin

29952. R25427
   S-Adenosyl-L-methionine|S-Adenosylmethionine|AdoMet|SAM| + 5,6-Dihydrouracil <=> S-Adenosyl-L-homocysteine|S-Adenosylhomocysteine| + 5,6-Dihydrothymine

29953. R25428
   S-Adenosyl-L-methionine|S-Adenosylmethionine|AdoMet|SAM| + L-Aspartate 4-semialdehyde <=> S-Adenosyl-L-homocysteine|S-Adenosylhomocysteine| + 2-Amino-4-oxopentanoic acid

29954. R25429
   S-Adenosyl-L-homocysteine|S-Adenosylhomocysteine| + Digitalose <=> S-Adenosyl-L-methionine|S-Adenosylmethionine|AdoMet|SAM| + L-Rhamnose

29955. R25431
   S-Adenosyl-L-homocysteine|S-Adenosylhomocysteine| + Isosakuranetin <=> S-Adenosyl-L-methionine|S-Adenosylmethionine|AdoMet|SAM| + Naringenin

29956. R25434
   S-Adenosyl-L-methionine|S-Adenosylmethionine|AdoMet|SAM| + Methylglyoxal <=> S-Adenosyl-L-homocysteine|S-Adenosylhomocysteine| + Diacetyl

29957. R25435
   S-Adenosyl-L-methionine|S-Adenosylmethionine|AdoMet|SAM| + L-Noradrenaline <=> S-Adenosyl-L-homocysteine|S-Adenosylhomocysteine| + Levonordefrin

29958. R25439
   S-Adenosyl-L-methionine|S-Adenosylmethionine|AdoMet|SAM| + 4-Aminobutyraldehyde <=> S-Adenosyl-L-homocysteine|S-Adenosylhomocysteine| + 4-Methylaminobutanal

29959. R25442
   S-Adenosyl-L-methionine|S-Adenosylmethionine|AdoMet|SAM| + Benzyl alcohol <=> S-Adenosyl-L-homocysteine|S-Adenosylhomocysteine| + 3-Methylbenzyl alcohol

29960. R25443
   S-Adenosyl-L-methionine|S-Adenosylmethionine|AdoMet|SAM| + Benzyl alcohol <=> S-Adenosyl-L-homocysteine|S-Adenosylhomocysteine| + 4-Methylbenzyl alcohol

29961. R25446
   S-Adenosyl-L-methionine|S-Adenosylmethionine|AdoMet|SAM| + 1,1-Bis(4-hydroxyphenyl)ethane <=> S-Adenosyl-L-homocysteine|S-Adenosylhomocysteine| + Bisphenol A

29962. R25447
   S-Adenosyl-L-methionine|S-Adenosylmethionine|AdoMet|SAM| + 1,1-Bis(4-hydroxyphenyl)ethane <=> S-Adenosyl-L-homocysteine|S-Adenosylhomocysteine| + 1,1-Bis(4-hydroxyphenyl)propane

29963. R25450
   S-Adenosyl-L-homocysteine|S-Adenosylhomocysteine| + 4',5,6,7-Tetramethoxyflavone <=> S-Adenosyl-L-methionine|S-Adenosylmethionine|AdoMet|SAM| + 2-(4-Hydroxyphenyl)-5,6,7-trimethoxy-4H-1-benzopyran-4-one

29964. R25463
   S-Adenosyl-L-methionine|S-Adenosylmethionine|AdoMet|SAM| + Propane-1,2-diol <=> S-Adenosyl-L-homocysteine|S-Adenosylhomocysteine| + (R,R)-Butane-2,3-diol

29965. R25482
   S-Adenosyl-L-methionine|S-Adenosylmethionine|AdoMet|SAM| + 4-Hydroxy-3-methoxy-benzaldehyde <=> S-Adenosyl-L-homocysteine|S-Adenosylhomocysteine| + Apocynin

29966. R25485
   S-Adenosyl-L-methionine|S-Adenosylmethionine|AdoMet|SAM| + Gentamicin C1a <=> S-Adenosyl-L-homocysteine|S-Adenosylhomocysteine| + Gentamicin C2

29967. R25625
   S-Adenosyl-L-methionine|S-Adenosylmethionine|AdoMet|SAM| + Gentamicin C2 <=> S-Adenosyl-L-homocysteine|S-Adenosylhomocysteine| + Gentamicin C1

29968. R25486
   S-Adenosyl-L-methionine|S-Adenosylmethionine|AdoMet|SAM| + Gentamicin C1a <=> S-Adenosyl-L-homocysteine|S-Adenosylhomocysteine| + Gentamicin C2b

29969. R26596
   L-Homocysteine + Gentamicin C2b <=> L-Methionine + Gentamicin C1a

29970. R26590
   L-Homocysteine + L-alpha-Acetyl-N-normethadol <=> L-Methionine + L-alpha-Acetyl-N,N-dinormethadol

29971. R26593
   L-Homocysteine + N7-Methylguanosine <=> L-Methionine + Guanosine

29972. R20369
   Oxygen + 2 H+ + Deoxyguanosine <=> H2O + Guanosine

29973. R21706
   Thioredoxin + Guanosine <=> H2O + Deoxyguanosine + Thioredoxin disulfide|Oxidizedthioredoxin|Thioredoxinsulfide|

29974. R45900
   Guanine + D-Ribose 1-diphosphate <=> Diphosphate + Deoxyguanosine

29975. R62379
   ATP + Deoxyguanosine <=> Adenosine + dGTP

29976. R62362
   ATP + tRNA <=> Adenosine + 5'-Triphospho-[mRNA]

29977. R60487
   ATP + RNA <=> AMP + 5'-Triphospho-[mRNA]

29978. R60602
   ADP + 5'-Triphospho-[mRNA] <=> RNA + Adenosine tetraphosphate

29979. R60373
   ADP + 2-Methyl-4-amino-5-hydroxymethylpyrimidine diphosphate <=> 4-Amino-5-hydroxymethyl-2-methylpyrimidine + Adenosine tetraphosphate

29980. R62835
   NADPH + 4-Amino-5-hydroxymethyl-2-methylpyrimidine <=> NADH|DPNH|Reducednicotinamide adenine dinucleotide| + 4-Amino-2-methyl-5-phosphomethylpyrimidine

29981. R60833
   GTP + 4-Amino-2-methyl-5-phosphomethylpyrimidine <=> GDP + 2-Methyl-4-amino-5-hydroxymethylpyrimidine diphosphate

29982. R60950
   CTP + 4-Amino-2-methyl-5-phosphomethylpyrimidine <=> CDP + 2-Methyl-4-amino-5-hydroxymethylpyrimidine diphosphate

29983. R43967
   CDP + Glucovanillin <=> CDP-glucose + 4-Hydroxy-3-methoxy-benzaldehyde

29984. R43969
   CDP-glucose + Soyasapogenol B 3-O-D-glucuronide <=> CDP + Soyasaponin III

29985. R43971
   CDP + Bis(beta-D-glucosyl) crocetin <=> CDP-glucose + beta-D-Glucosyl crocetin

29986. R44416
   dTDP + beta-D-Glucosyl crocetin <=> dTDP-glucose + Crocetin

29987. R45557
   di-trans,poly-cis-Undecaprenyl diphosphate + beta-D-Glucosyl crocetin <=> alpha-D-Galactosyl-diphosphoundecaprenol + Crocetin

29988. R44262
   Panose + alpha-D-Galactosyl-diphosphoundecaprenol <=> Glycogen + di-trans,poly-cis-Undecaprenyl diphosphate

29989. R42455
   UDP-glucose + Polysaccharide <=> UDP + Glycogen

29990. R42831
   ADP-glucose + Panose <=> ADP + Glycogen

29991. R42832
   ADP + Glycogen <=> Polysaccharide + ADP-glucose

29992. R42820
   ADP + Polysaccharide <=> Cellobiose + ADP-glucose

29993. R30285
   Cellobiose + Linalyl acetate <=> Acetyl-maltose + 3,7-Dimethylocta-1,6-dien-3-ol

29994. R30286
   Cellobiose + (-)-Menthyl acetate <=> (-)-Menthol + Acetyl-maltose

29995. R30287
   Cellobiose + Thymyl acetate <=> Acetyl-maltose + Thymol

29996. R30292
   Cellobiose + Echitovenine <=> Acetyl-maltose + Minovincinine

29997. R30293
   Cellobiose + 17-O-Acetylnorajmaline <=> Acetyl-maltose + Norajmaline

29998. R30294
   Cellobiose + Taxa-4(20),11(12)-dien-5alpha-yl acetate <=> Acetyl-maltose + Taxa-4(20),11(12)-dien-5alpha-ol

29999. R30295
   Cellobiose + Baccatin III <=> Acetyl-maltose + 10-Deacetylbaccatin III

30000. R30296
   Cellobiose + Megalomicin B <=> Acetyl-maltose + Megalomicin A

30001. R30297
   Cellobiose + Megalomicin C1 <=> Acetyl-maltose + Megalomicin B

30002. R30298
   Cellobiose + alpha-Tocopherol acetate <=> Acetyl-maltose + alpha-Tocopherol

30003. R30299
   Cellobiose + Resorcinol monoacetate <=> Resorcinol + Acetyl-maltose

30004. R29854
   Phenol + Resorcinol monoacetate <=> Phenyl acetate + Resorcinol

30005. R30527
   Acetyl phosphate + Resorcinol <=> Orthophosphate + Resorcinol monoacetate

30006. R30742
   L-Homoserine + Resorcinol monoacetate <=> O-Acetyl-L-homoserine + Resorcinol

30007. R31193
   N-Acetylneuraminate + Resorcinol monoacetate <=> Resorcinol + N-Acetyl-7-O-acetylneuraminate

30008. R31194
   N-Acetylneuraminate + Resorcinol monoacetate <=> Resorcinol + N-Acetyl-4-O-acetylneuraminate

30009. R31195
   N-Acetylneuraminate + Resorcinol monoacetate <=> Resorcinol + N-Acetyl-9-O-acetylneuraminate

30010. R31460
   ADP-ribose + Resorcinol monoacetate <=> Resorcinol + O-Acetyl-ADP-ribose

30011. R31715
   L-Carnitine + Resorcinol monoacetate <=> Resorcinol + O-Acetylcarnitine

30012. R32119
   (-)-Menthol + Resorcinol monoacetate <=> Resorcinol + (-)-Menthyl acetate

30013. R32461
   Ethanol + Resorcinol monoacetate <=> Ethyl acetate + Resorcinol

30014. R32908
   Testosterone + Resorcinol monoacetate <=> Resorcinol + Testosterone acetate

30015. R33070
   Benzyl alcohol + Resorcinol monoacetate <=> Resorcinol + Benzyl acetate

30016. R33051
   Benzyl alcohol + Geranyl acetate <=> Geraniol + Benzyl acetate

30017. R33052
   Benzyl alcohol + Linalyl acetate <=> 3,7-Dimethylocta-1,6-dien-3-ol + Benzyl acetate

30018. R33053
   Benzyl alcohol + Thymyl acetate <=> Thymol + Benzyl acetate

30019. R33054
   Benzyl alcohol + Taxifolin 3-O-acetate <=> Taxifolin + Benzyl acetate

30020. R33055
   Benzyl alcohol + Adenophostin B <=> Adenophostin A + Benzyl acetate

30021. R32897
   Testosterone + Adenophostin B <=> Testosterone acetate + Adenophostin A

30022. R33412
   Coniferyl alcohol + Adenophostin B <=> Adenophostin A + Coniferyl acetate

30023. R33554
   beta-D-Galactoside + Adenophostin B <=> 6-Acetyl-beta-D-galactoside + Adenophostin A

30024. R33840
   Tropine + Adenophostin B <=> Acetyltropine + Adenophostin A

30025. R31474
   ADP-ribose + Acetyltropine <=> Tropine + O-Acetyl-ADP-ribose

30026. R31452
   ADP-ribose + 6-Acetylmorphine <=> Morphine + O-Acetyl-ADP-ribose

30027. R30733
   L-Homoserine + 3-Acetylmorphine <=> O-Acetyl-L-homoserine + Morphine

30028. R30734
   L-Homoserine + 6-Acetylmorphine <=> O-Acetyl-L-homoserine + Morphine

30029. R31166
   N-Acetylneuraminate + 3-Acetylmorphine <=> Morphine + N-Acetyl-7-O-acetylneuraminate

30030. R31167
   N-Acetylneuraminate + 3-Acetylmorphine <=> Morphine + N-Acetyl-4-O-acetylneuraminate

30031. R31168
   N-Acetylneuraminate + 3-Acetylmorphine <=> Morphine + N-Acetyl-9-O-acetylneuraminate

30032. R31169
   N-Acetylneuraminate + 6-Acetylmorphine <=> Morphine + N-Acetyl-7-O-acetylneuraminate

30033. R31170
   N-Acetylneuraminate + 6-Acetylmorphine <=> Morphine + N-Acetyl-4-O-acetylneuraminate

30034. R31171
   N-Acetylneuraminate + 6-Acetylmorphine <=> Morphine + N-Acetyl-9-O-acetylneuraminate

30035. R31706
   L-Carnitine + 3-Acetylmorphine <=> Morphine + O-Acetylcarnitine

30036. R31707
   L-Carnitine + 6-Acetylmorphine <=> Morphine + O-Acetylcarnitine

30037. R32110
   (-)-Menthol + 3-Acetylmorphine <=> Morphine + (-)-Menthyl acetate

30038. R32111
   (-)-Menthol + 6-Acetylmorphine <=> Morphine + (-)-Menthyl acetate

30039. R32452
   Ethanol + 3-Acetylmorphine <=> Ethyl acetate + Morphine

30040. R32453
   Ethanol + 6-Acetylmorphine <=> Ethyl acetate + Morphine

30041. R32899
   Testosterone + 3-Acetylmorphine <=> Morphine + Testosterone acetate

30042. R32900
   Testosterone + 6-Acetylmorphine <=> Morphine + Testosterone acetate

30043. R33060
   Benzyl alcohol + 3-Acetylmorphine <=> Morphine + Benzyl acetate

30044. R33061
   Benzyl alcohol + 6-Acetylmorphine <=> Morphine + Benzyl acetate

30045. R33062
   Benzyl alcohol + Echitovenine <=> Minovincinine + Benzyl acetate

30046. R33063
   Benzyl alcohol + 17-O-Acetylnorajmaline <=> Norajmaline + Benzyl acetate

30047. R33064
   Benzyl alcohol + Taxa-4(20),11(12)-dien-5alpha-yl acetate <=> Taxa-4(20),11(12)-dien-5alpha-ol + Benzyl acetate

30048. R33065
   Benzyl alcohol + Baccatin III <=> 10-Deacetylbaccatin III + Benzyl acetate

30049. R33066
   Benzyl alcohol + Megalomicin B <=> Megalomicin A + Benzyl acetate

30050. R33067
   Benzyl alcohol + Megalomicin C1 <=> Megalomicin B + Benzyl acetate

30051. R33069
   Benzyl alcohol + alpha-Tocopherol acetate <=> alpha-Tocopherol + Benzyl acetate

30052. R33071
   Benzyl alcohol + 3-O-Acetylhamayne <=> Hamayne + Benzyl acetate

30053. R33072
   Benzyl alcohol + 1-O-Acetyllycorine <=> Lycorine + Benzyl acetate

30054. R33073
   Benzyl alcohol + 2-O-Acetylpseudolycorine <=> Pseudolycorine + Benzyl acetate

30055. R33074
   Benzyl alcohol + Polyvinyl acetate <=> Polyvinyl alcohol + Benzyl acetate

30056. R33075
   Benzyl alcohol + Isoamyl acetate <=> 3-Methylbutanol + Benzyl acetate

30057. R33076
   Benzyl alcohol + Cyclohexyl acetate <=> Cyclohexanol + Benzyl acetate

30058. R33077
   Benzyl alcohol + Citronellyl acetate <=> beta-Citronellol + Benzyl acetate

30059. R33078
   Benzyl alcohol + Cinnamyl acetate <=> Cinnamyl alcohol + Benzyl acetate

30060. R33079
   Benzyl alcohol + alpha-Terpinyl acetate <=> (R)-(+)-alpha-Terpineol + Benzyl acetate

30061. R33081
   Benzyl alcohol + gamma-Terpinyl acetate <=> Benzyl acetate + gamma-Terpineol

30062. R33082
   Benzyl alcohol + Phenethyl acetate <=> Phenylethyl alcohol + Benzyl acetate

30063. R33083
   Benzyl alcohol + Butyl acetate <=> 1-Butanol + Benzyl acetate

30064. R33084
   Benzyl alcohol + Acetyltropine <=> Tropine + Benzyl acetate

30065. R33085
   Benzyl alcohol + Paramethasone acetate <=> Paramethasone + Benzyl acetate

30066. R33089
   Benzyl alcohol + Platycodin A <=> Benzyl acetate + Platycodin D

30067. R33090
   Benzyl alcohol + Acetoxolone <=> Glycyrrhetinate + Benzyl acetate

30068. R33091
   Benzyl alcohol + Leucomycin A4 <=> Leucomycin A5 + Benzyl acetate

30069. R32139
   (-)-Menthol + Leucomycin A4 <=> (-)-Menthyl acetate + Leucomycin A5

30070. R32484
   Ethanol + Leucomycin A4 <=> Ethyl acetate + Leucomycin A5

30071. R32927
   Testosterone + Leucomycin A4 <=> Testosterone acetate + Leucomycin A5

30072. R33441
   Coniferyl alcohol + Leucomycin A4 <=> Leucomycin A5 + Coniferyl acetate

30073. R33583
   beta-D-Galactoside + Leucomycin A4 <=> 6-Acetyl-beta-D-galactoside + Leucomycin A5

30074. R33872
   Tropine + Leucomycin A4 <=> Acetyltropine + Leucomycin A5

30075. R31732
   L-Carnitine + Acetyltropine <=> Tropine + O-Acetylcarnitine